Pathway: Biosynthesis of secondary metabolites - Spirosoma linguale (part 3 of 3)
KEGG pathway sli01110
Organism: Spirosoma linguale (Prokaryotes > Bacteria > Bacteroidota > Spirosoma)
Projected from a reference pathway through KEGG orthologs, so not all of it need apply to this organism.

## Further reactions
sn-Glycerol 3-phosphate <=> Glycerone phosphate. sn-Glycerol 3-phosphate + NADP+ <=> Glycerone phosphate + NADPH + H+ (R00844, EC 1.1.1.94). Catalysed by glycerol-3-phosphate dehydrogenase (NAD(P)+): Slin_1206.
sn-Glycerol 3-phosphate <=> Glycerone phosphate. sn-Glycerol 3-phosphate + FAD <=> Glycerone phosphate + FADH2 (R00848, EC 1.1.5.3). Catalysed by glycerol-3-phosphate dehydrogenase: Slin_6051.
sn-Glycerol 3-phosphate <=> 1-Acyl-sn-glycerol 3-phosphate. Acyl phosphate + sn-Glycerol 3-phosphate <=> 1-Acyl-sn-glycerol 3-phosphate + Orthophosphate (R12241, EC 2.3.1.275). Catalysed by acyl phosphate:glycerol-3-phosphate acyltransferase: Slin_5952.
D-Ribulose 5-phosphate <=> D-Xylulose 5-phosphate (R01529, EC 5.1.3.1). Catalysed by ribulose-phosphate 3-epimerase: Slin_2540.
2-Polyprenyl-6-methoxy-1,4-benzoquinone <=> 2-Polyprenyl-3-methyl-6-methoxy-1,4-benzoquinone. 2-Polyprenyl-6-methoxy-1,4-benzoquinone + S-Adenosyl-L-methionine <=> 2-Polyprenyl-3-methyl-6-methoxy-1,4-benzoquinone + S-Adenosyl-L-homocysteine (R08774). Catalysed by demethylmenaquinone methyltransferase / 2-methoxy-6-polyprenyl-1,4-benzoquinol methylase: Slin_6455.
D-Fructose 6-phosphate <=> D-Fructose 1,6-bisphosphate. ATP + D-Fructose 6-phosphate <=> ADP + D-Fructose 1,6-bisphosphate (R00756, EC 2.7.1.11). Catalysed by 6-phosphofructokinase 1: Slin_4275; 6-phosphofructokinase 2: Slin_3541.
D-Fructose 1,6-bisphosphate <=> Glycerone phosphate + D-Glyceraldehyde 3-phosphate (R01068, EC 4.1.2.13). Catalysed by fructose-bisphosphate aldolase, class II: Slin_0254.
D-Glyceraldehyde 3-phosphate <=> Glycerone phosphate (R01015, EC 5.3.1.1). Catalysed by triosephosphate isomerase (TIM): Slin_5608.
D-Glyceraldehyde 3-phosphate <=> 3-Phospho-D-glyceroyl phosphate. D-Glyceraldehyde 3-phosphate + Orthophosphate + NAD+ <=> 3-Phospho-D-glyceroyl phosphate + NADH + H+ (R01061, EC 1.2.1.12). Catalysed by glyceraldehyde 3-phosphate dehydrogenase (phosphorylating): Slin_1998, Slin_4168.
D-Glyceraldehyde 3-phosphate + D-Fructose 6-phosphate <=> D-Erythrose 4-phosphate + D-Xylulose 5-phosphate. D-Fructose 6-phosphate + D-Glyceraldehyde 3-phosphate <=> D-Erythrose 4-phosphate + D-Xylulose 5-phosphate (R01067, EC 2.2.1.1). Catalysed by transketolase: Slin_0975, Slin_0976, Slin_2594.
D-Glyceraldehyde 3-phosphate + Sedoheptulose 7-phosphate <=> D-Xylulose 5-phosphate + D-Ribose 5-phosphate. Sedoheptulose 7-phosphate + D-Glyceraldehyde 3-phosphate <=> D-Ribose 5-phosphate + D-Xylulose 5-phosphate (R01641, EC 2.2.1.1). Catalysed by transketolase: Slin_0975, Slin_0976, Slin_2594.
D-Ribose 5-phosphate <=> 5-Phospho-alpha-D-ribose 1-diphosphate. ATP + D-Ribose 5-phosphate <=> AMP + 5-Phospho-alpha-D-ribose 1-diphosphate (R01049, EC 2.7.6.1). Catalysed by ribose-phosphate pyrophosphokinase: Slin_2923.
D-Ribose 5-phosphate <=> D-Ribulose 5-phosphate (R01056, EC 5.3.1.6). Catalysed by ribose 5-phosphate isomerase B: Slin_2701.
D-Glyceraldehyde 3-phosphate + Sedoheptulose 7-phosphate <=> D-Erythrose 4-phosphate + D-Fructose 6-phosphate. Sedoheptulose 7-phosphate + D-Glyceraldehyde 3-phosphate <=> D-Erythrose 4-phosphate + D-Fructose 6-phosphate (R08575, EC 2.2.1.2). Catalysed by transaldolase: Slin_0348, Slin_3027.
D-Fructose 6-phosphate <=> D-Fructose 1,6-bisphosphate. D-Fructose 1,6-bisphosphate + H2O <=> D-Fructose 6-phosphate + Orthophosphate (R00762, EC 3.1.3.11). Catalysed by fructose-1,6-bisphosphatase I: Slin_1243.
2-Oxoadipate <=> Glutaryl-CoA. 2-Oxoadipate + CoA + NAD+ <=> Glutaryl-CoA + CO2 + NADH + H+ (R01933, EC 1.2.1.-). Catalysed by dihydrolipoyl dehydrogenase: Slin_5752, Slin_6035; 2-oxoglutarate dehydrogenase E2 component (dihydrolipoamide succinyltransferase): Slin_1356, Slin_5028.
Glutaryl-CoA <=> Crotonoyl-CoA. Glutaryl-CoA + Electron-transferring flavoprotein <=> Crotonoyl-CoA + Reduced electron-transferring flavoprotein + CO2 (R02488, EC 1.3.8.6). Catalysed by glutaryl-CoA dehydrogenase: Slin_1026.
Deacetylcephalosporin C <=> Cephalosporin C. Cephalosporin C + H2O <=> Deacetylcephalosporin C + Acetate (R03062, EC 3.1.1.41). Catalysed by cephalosporin-C deacetylase: Slin_2229.
Indole <=> L-Tryptophan. L-Serine + Indole <=> L-Tryptophan + H2O (R00674, EC 4.2.1.20). Catalysed by tryptophan synthase alpha chain: Slin_5480; tryptophan synthase beta chain: Slin_5479.
L-Arginine <=> L-Citrulline. L-Arginine + H2O <=> L-Citrulline + Ammonia (R00552, EC 3.5.3.6). Catalysed by arginine deiminase: Slin_0192.
L-Arginine <=> Agmatine. L-Arginine <=> Agmatine + CO2 (R00566, EC 4.1.1.19). Catalysed by arginine decarboxylase: Slin_5527.
Agmatine <=> N-Carbamoylputrescine. Agmatine + H2O <=> N-Carbamoylputrescine + Ammonia (R01416, EC 3.5.3.12). Catalysed by agmatine deiminase: Slin_0810.
Agmatine <=> N1-[(S)-3-amino-3-carboxypropyl]agmatine. N1-[(S)-3-amino-3-carboxypropyl]agmatine + NADP+ + H2O <=> Agmatine + L-Aspartate 4-semialdehyde + NADPH + H+ (R13291, EC 1.5.1.55). Catalysed by carboxyaminopropylagmatine dehydrogenase: Slin_3519.
N1-[(S)-3-amino-3-carboxypropyl]agmatine <=> N1-(3-Aminopropyl)agmatine. N1-[(S)-3-amino-3-carboxypropyl]agmatine <=> N1-(3-Aminopropyl)agmatine + CO2 (R13284, EC 4.1.1.127). Catalysed by carboxyaminopropylagmatine decarboxylase: Slin_3524.
Propanoyl-CoA <=> (S)-Methylmalonyl-CoA. ATP + Propanoyl-CoA + HCO3- <=> ADP + Orthophosphate + (S)-Methylmalonyl-CoA (R01859, EC 6.4.1.3). Catalysed by propionyl-CoA carboxylase beta subunit: Slin_1632.
Prephenate <=> 3-(4-Hydroxyphenyl)pyruvate. Prephenate + NAD+ <=> 3-(4-Hydroxyphenyl)pyruvate + CO2 + NADH + H+ (R01728, EC 1.3.1.12). Catalysed by prephenate dehydrogenase: Slin_6542.
Isocitrate <=> Oxalosuccinate. Isocitrate + NADP+ <=> Oxalosuccinate + NADPH + H+ (R01899, EC 1.1.1.42). Catalysed by isocitrate dehydrogenase: Slin_3335, Slin_4313, Slin_4767.
Oxalosuccinate <=> 2-Oxoglutarate. Oxalosuccinate <=> 2-Oxoglutarate + CO2 (R00268, EC 1.1.1.42). Catalysed by isocitrate dehydrogenase: Slin_3335, Slin_4313, Slin_4767.
(S)-Malate <=> Oxaloacetate. (S)-Malate + Quinone <=> Oxaloacetate + Hydroquinone (R00361, EC 1.1.5.4). Catalysed by malate dehydrogenase (quinone): Slin_2679.
(S)-Malate <=> Fumarate. (S)-Malate <=> Fumarate + H2O (R01082, EC 4.2.1.2). Catalysed by fumarate hydratase, class II: Slin_2694.
D-Glucose 1-phosphate <=> ADP-glucose. ADP-glucose + H2O <=> AMP + D-Glucose 1-phosphate (R00951, EC 3.6.1.21). Catalysed by ADP-sugar diphosphatase: Slin_5285, Slin_5741.
D-Glucose 1-phosphate <=> alpha-D-Glucose 6-phosphate (R00959, EC 5.4.2.2). Catalysed by phosphoglucomutase: Slin_2990.
alpha-D-Glucose 6-phosphate <=> beta-D-Glucose 6-phosphate (R02739, EC 5.3.1.9). Catalysed by glucose-6-phosphate isomerase: Slin_0481.
beta-D-Glucose 6-phosphate <=> D-Glucono-1,5-lactone 6-phosphate. beta-D-Glucose 6-phosphate + NADP+ <=> D-Glucono-1,5-lactone 6-phosphate + NADPH + H+ (R02736, EC 1.1.1.363, 1.1.1.49). Catalysed by glucose-6-phosphate 1-dehydrogenase: Slin_2700.
D-Glucono-1,5-lactone 6-phosphate <=> 6-Phospho-D-gluconate. D-Glucono-1,5-lactone 6-phosphate + H2O <=> 6-Phospho-D-gluconate (R02035, EC 3.1.1.31). Catalysed by 6-phosphogluconolactonase: Slin_2698; 6-phosphogluconolactonase: Slin_5727.
6-Phospho-D-gluconate <=> D-Ribulose 5-phosphate. 6-Phospho-D-gluconate + NADP+ <=> D-Ribulose 5-phosphate + CO2 + NADPH + H+ (R01528, EC 1.1.1.44). Catalysed by 6-phosphogluconate dehydrogenase: Slin_4083, Slin_6630.
6-Phospho-D-gluconate <=> D-Ribulose 5-phosphate. 6-Phospho-D-gluconate + NAD+ <=> D-Ribulose 5-phosphate + CO2 + NADH + H+ (R10221, EC 1.1.1.343). Catalysed by 6-phosphogluconate dehydrogenase: Slin_4083, Slin_6630.
beta-D-Glucose 6-phosphate <=> D-Glucono-1,5-lactone 6-phosphate. beta-D-Glucose 6-phosphate + NAD+ <=> D-Glucono-1,5-lactone 6-phosphate + NADH + H+ (R10907, EC 1.1.1.363). Catalysed by glucose-6-phosphate 1-dehydrogenase: Slin_2700.
alpha-D-Glucose 6-phosphate <=> beta-D-Fructose 6-phosphate (R02740, EC 5.3.1.9). Catalysed by glucose-6-phosphate isomerase: Slin_0481.
alpha-D-Glucose 6-phosphate <=> D-Fructose 6-phosphate (R13199, EC 5.3.1.9). Catalysed by glucose-6-phosphate isomerase: Slin_0481.
D-Glucose 1-phosphate <=> D-Glucose 6-phosphate (R08639, EC 5.4.2.2). Catalysed by phosphoglucomutase: Slin_2990.
D-Glucose 6-phosphate <=> D-Glucose. ATP + D-Glucose <=> ADP + D-Glucose 6-phosphate (R00299, EC 2.7.1.2). Catalysed by glucokinase: Slin_2562, Slin_2646, Slin_5156, Slin_6585.
D-Glucono-1,5-lactone <=> D-Gluconic acid. D-Glucono-1,5-lactone + H2O <=> D-Gluconic acid (R01519, EC 3.1.1.17). Catalysed by gluconolactonase: Slin_0076, Slin_2519, Slin_3203.
D-Gluconic acid <=> 6-Phospho-D-gluconate. ATP + D-Gluconic acid <=> ADP + 6-Phospho-D-gluconate (R01737, EC 2.7.1.12). Catalysed by gluconokinase: Slin_0411.
D-Glucose <=> D-Glucono-1,5-lactone. D-Glucose + Ubiquinone <=> D-Glucono-1,5-lactone + Ubiquinol (R06620, EC 1.1.5.2). Catalysed by quinoprotein glucose dehydrogenase: Slin_1132, Slin_2450, Slin_3953, Slin_6210.
D-Glucose 6-phosphate <=> D-Fructose 6-phosphate (R00771, EC 5.3.1.9). Catalysed by glucose-6-phosphate isomerase: Slin_0481.
1D-myo-Inositol 3-phosphate <=> myo-Inositol. 1D-myo-Inositol 3-phosphate + H2O <=> myo-Inositol + Orthophosphate (R01187, EC 3.1.3.25). Catalysed by myo-inositol-1(or 4)-monophosphatase: Slin_2273, Slin_3755.
myo-Inositol <=> 2,4,6/3,5-Pentahydroxycyclohexanone. myo-Inositol + NAD+ <=> 2,4,6/3,5-Pentahydroxycyclohexanone + NADH + H+ (R01183, EC 1.1.1.18). Catalysed by myo-inositol 2-dehydrogenase / D-chiro-inositol 1-dehydrogenase: Slin_5067.
Starch <=> D-Glucose 1-phosphate. Starch + Orthophosphate <=> Amylose + D-Glucose 1-phosphate (R02111, EC 2.4.1.1). Catalysed by glycogen phosphorylase: Slin_3551; 4-alpha-glucanotransferase: Slin_5124.
Starch <=> Maltose + Dextrin. Starch <=> Dextrin + Maltose (R02112, EC 3.2.1.1). Catalysed by alpha-amylase: Slin_0347; maltose alpha-D-glucosyltransferase / alpha-amylase: Slin_3114, Slin_4791.
Maltodextrin <=> Maltose. Maltodextrin + H2O <=> Maltose (R11262, EC 3.2.1.1). Catalysed by alpha-amylase: Slin_0347; maltose alpha-D-glucosyltransferase / alpha-amylase: Slin_3114, Slin_4791.
alpha,alpha-Trehalose <=> D-Glucose. alpha,alpha-Trehalose + H2O <=> 2 D-Glucose (R00010, EC 3.2.1.28). Catalysed by alpha,alpha-trehalase: Slin_5014, Slin_6048.
L-Homoserine <=> O-Succinyl-L-homoserine. Succinyl-CoA + L-Homoserine <=> CoA + O-Succinyl-L-homoserine (R01777, EC 2.3.1.46). Catalysed by homoserine O-acetyltransferase/O-succinyltransferase: Slin_0218.
O-Succinyl-L-homoserine <=> Succinate + L-Cystathionine. O-Succinyl-L-homoserine + L-Cysteine <=> L-Cystathionine + Succinate (R03260, EC 2.5.1.48). Catalysed by cystathionine gamma-synthase: Slin_1506, Slin_3333.
Succinate <=> Succinyl-CoA. ATP + Succinate + CoA <=> ADP + Orthophosphate + Succinyl-CoA (R00405, EC 6.2.1.5). Catalysed by succinyl-CoA synthetase alpha subunit: Slin_3229; succinyl-CoA synthetase beta subunit: Slin_0981.
Succinate <=> Fumarate. Quinone + Succinate <=> Hydroquinone + Fumarate (R02164, EC 1.3.5.1). Catalysed by succinate dehydrogenase flavoprotein subunit: Slin_5010; succinate dehydrogenase iron-sulfur subunit: Slin_5009, Slin_5294; succinate dehydrogenase cytochrome b subunit: Slin_5011.
L-Threonine <=> Glycine. L-Threonine <=> Glycine + Acetaldehyde (R00751, EC 4.1.2.48). Catalysed by threonine aldolase: Slin_1729.
L-Threonine <=> 2-Oxobutanoate. L-Threonine <=> 2-Oxobutanoate + Ammonia (R00996, EC 4.3.1.19). Catalysed by threonine dehydratase: Slin_5911.
Links Echinenone and 3'-Hydroxyechinenone. Echinenone + 2 Reduced ferredoxin + H+ + Oxygen <=> 3'-Hydroxyechinenone + 2 Oxidized ferredoxin + H2O (R07561, EC 1.14.15.24). Catalysed by beta-carotene 3-hydroxylase: Slin_5702.
Links 3'-Hydroxyechinenone and Adonixanthin. 3'-Hydroxyechinenone + 2 Reduced ferredoxin + H+ + Oxygen <=> Adonixanthin + 2 Oxidized ferredoxin + H2O (R07569, EC 1.14.15.24). Catalysed by beta-carotene 3-hydroxylase: Slin_5702.
Echinenone <=> 3-Hydroxyechinenone. Echinenone + 2 Reduced ferredoxin + H+ + Oxygen <=> 3-Hydroxyechinenone + 2 Oxidized ferredoxin + H2O (R07562, EC 1.14.15.24). Catalysed by beta-carotene 3-hydroxylase: Slin_5702.
3-Hydroxyechinenone <=> Adonixanthin. 3-Hydroxyechinenone + 2 Reduced ferredoxin + H+ + Oxygen <=> Adonixanthin + 2 Oxidized ferredoxin + H2O (R07570, EC 1.14.15.24). Catalysed by beta-carotene 3-hydroxylase: Slin_5702.
Penicillin <=> 6-Aminopenicillanate. Penicillin + H2O <=> Carboxylate + 6-Aminopenicillanate (R02170, EC 3.5.1.11). Catalysed by penicillin G amidase: Slin_0038, Slin_5658.
Penicillin <=> Penicilloic acid. Penicillin + H2O <=> Penicilloic acid (R06363, EC 3.5.2.6). Catalysed by beta-lactamase class A: Slin_3334.
Fe-coproporphyrin III <=> Coproporphyrin III. Fe-coproporphyrin III + 2 H+ <=> Coproporphyrin III + Fe2+ (R11329, EC 4.99.1.9). Catalysed by protoporphyrin/coproporphyrin ferrochelatase: Slin_0649.
Aminofructose 6-phosphate <=> Iminoerythrose 4-phosphate. Aminofructose 6-phosphate + D-Ribose 5-phosphate <=> Iminoerythrose 4-phosphate + Sedoheptulose 7-phosphate (R06590, EC 2.2.1.1). Catalysed by transketolase: Slin_0975, Slin_0976, Slin_2594.
AMP <=> ADP. ATP + AMP <=> 2 ADP (R00127, EC 2.7.4.3). Catalysed by adenylate kinase: Slin_5094.
IMP <=> 1-(5'-Phosphoribosyl)-5-formamido-4-imidazolecarboxamide. IMP + H2O <=> 1-(5'-Phosphoribosyl)-5-formamido-4-imidazolecarboxamide (R01127, EC 3.5.4.10). Catalysed by phosphoribosylaminoimidazolecarboxamide formyltransferase / IMP cyclohydrolase: Slin_5447.
IMP <=> Xanthosine 5'-phosphate. IMP + NAD+ + H2O <=> Xanthosine 5'-phosphate + NADH + H+ (R01130, EC 1.1.1.205). Catalysed by IMP dehydrogenase: Slin_1193.
Xanthosine 5'-phosphate <=> Xanthine. Xanthosine 5'-phosphate + Diphosphate <=> Xanthine + 5-Phospho-alpha-D-ribose 1-diphosphate (R02142, EC 2.4.2.8). Catalysed by hypoxanthine phosphoribosyltransferase: Slin_5350.
Xanthosine 5'-phosphate <=> Xanthosine. Xanthosine 5'-phosphate + H2O <=> Xanthosine + Orthophosphate (R02719, EC 3.1.3.5). Catalysed by 5'-nucleotidase: Slin_4342, Slin_5585; 5'/3'-nucleotidase: Slin_1665.
Xanthosine <=> Xanthine. Xanthosine + Orthophosphate <=> Xanthine + alpha-D-Ribose 1-phosphate (R02297, EC 2.4.2.1). Catalysed by purine-nucleoside phosphorylase: Slin_3943.
L-Asparagine <=> L-Aspartate. L-Asparagine + H2O <=> L-Aspartate + Ammonia (R00485, EC 3.5.1.1). Catalysed by L-asparaginase: Slin_2233; L-asparaginase / beta-aspartyl-peptidase: Slin_4155.
Sulfate <=> Adenylyl sulfate. ATP + Sulfate <=> Diphosphate + Adenylyl sulfate (R00529, EC 2.7.7.4). Catalysed by sulfate adenylyltransferase subunit 1: Slin_1693; sulfate adenylyltransferase subunit 2: Slin_1696.
L-Asparagine <=> L-Aspartate. ATP + L-Aspartate + L-Glutamine + H2O <=> AMP + Diphosphate + L-Asparagine + L-Glutamate (R00578, EC 6.3.5.4). Catalysed by asparagine synthase (glutamine-hydrolysing): Slin_0568.
N-Acetylornithine <=> L-Ornithine. N-Acetylornithine + H2O <=> Acetate + L-Ornithine (R00669, EC 3.5.1.16). Catalysed by acetylornithine deacetylase: Slin_0306.
Ethanol <=> Acetaldehyde. Ethanol + NADP+ <=> Acetaldehyde + NADPH + H+ (R00746, EC 1.1.1.2). Catalysed by alcohol dehydrogenase (NADP+): Slin_0360, Slin_3779.
Ethanol <=> Acetaldehyde. Ethanol + NAD+ <=> Acetaldehyde + NADH + H+ (R00754, EC 1.1.1.1). Catalysed by S-(hydroxymethyl)glutathione dehydrogenase / alcohol dehydrogenase: Slin_4200; alcohol dehydrogenase, propanol-preferring: Slin_3540.
5-Phosphoribosylamine <=> 5-Phospho-alpha-D-ribose 1-diphosphate. 5-Phosphoribosylamine + Diphosphate + L-Glutamate <=> L-Glutamine + 5-Phospho-alpha-D-ribose 1-diphosphate + H2O (R01072, EC 2.4.2.14). Catalysed by amidophosphoribosyltransferase: Slin_5971.
L-Leucine <=> 4-Methyl-2-oxopentanoate. L-Leucine + 2-Oxoglutarate <=> 4-Methyl-2-oxopentanoate + L-Glutamate (R01090, EC 2.6.1.42). Catalysed by branched-chain amino acid aminotransferase: Slin_1098, Slin_5563.
Butanoyl-CoA <=> Crotonoyl-CoA. Butanoyl-CoA + FAD <=> FADH2 + Crotonoyl-CoA (R01175, EC 1.3.8.7). Catalysed by acyl-CoA dehydrogenase: Slin_1392.
alpha-D-Glucose <=> beta-D-Glucose (R01602, EC 5.1.3.3). Catalysed by aldose 1-epimerase: Slin_1235, Slin_2977, Slin_3046.
beta-D-Glucose <=> beta-D-Glucose 6-phosphate. ATP + beta-D-Glucose <=> ADP + beta-D-Glucose 6-phosphate (R01600, EC 2.7.1.2). Catalysed by glucokinase: Slin_2562, Slin_2646, Slin_5156, Slin_6585.
alpha-D-Glucose <=> alpha-D-Glucose 6-phosphate. ATP + alpha-D-Glucose <=> ADP + alpha-D-Glucose 6-phosphate (R01786, EC 2.7.1.2). Catalysed by glucokinase: Slin_2562, Slin_2646, Slin_5156, Slin_6585.
(S)-3-Hydroxybutanoyl-CoA <=> Acetoacetyl-CoA. (S)-3-Hydroxybutanoyl-CoA + NAD+ <=> Acetoacetyl-CoA + NADH + H+ (R01975, EC 1.1.1.35). Catalysed by 3-hydroxyacyl-CoA dehydrogenase / enoyl-CoA hydratase / 3-hydroxybutyryl-CoA epimerase: Slin_6109.
N-Acetylornithine <=> N-Acetyl-L-glutamate 5-semialdehyde. N-Acetylornithine + 2-Oxoglutarate <=> N-Acetyl-L-glutamate 5-semialdehyde + L-Glutamate (R02283, EC 2.6.1.11). Catalysed by acetylornithine/N-succinyldiaminopimelate aminotransferase: Slin_1153.
Bilirubin beta-diglucuronide <=> D-Urobilinogen. Bilirubin beta-diglucuronide + 2 H2O + 3 Reduced acceptor <=> D-Urobilinogen + 2 D-Glucuronate + 3 Acceptor (R04979, EC 3.2.1.31). Catalysed by beta-glucuronidase: Slin_2419.
Prunasin <=> Mandelonitrile. Prunasin + H2O <=> Mandelonitrile + D-Glucose (R02558, EC 3.2.1.21). Catalysed by beta-glucosidase: Slin_1258, Slin_2687; beta-glucosidase: Slin_1895.
Tropine <=> Tropinone. Tropine + NADP+ <=> Tropinone + NADPH + H+ (R02832, EC 1.1.1.206). Catalysed by tropinone reductase I: Slin_5790.
Prunasin <=> Amygdalin. Prunasin + D-Glucose <=> Amygdalin + H2O (R02985, EC 3.2.1.21). Catalysed by beta-glucosidase: Slin_1258, Slin_2687; beta-glucosidase: Slin_1895.
(S)-3-Hydroxybutanoyl-CoA <=> Crotonoyl-CoA. (S)-3-Hydroxybutanoyl-CoA <=> Crotonoyl-CoA + H2O (R03026, EC 4.2.1.17). Catalysed by 3-hydroxyacyl-CoA dehydrogenase / enoyl-CoA hydratase / 3-hydroxybutyryl-CoA epimerase: Slin_6109.
(S)-2-Methylbutanoyl-CoA <=> 2-Methylbut-2-enoyl-CoA. (S)-2-Methylbutanoyl-CoA + Acceptor <=> 2-Methylbut-2-enoyl-CoA + Reduced acceptor (R03172, EC 1.3.8.7). Catalysed by acyl-CoA dehydrogenase: Slin_1392.
5-Phosphoribosylamine <=> 5'-Phosphoribosylglycinamide. ATP + 5-Phosphoribosylamine + Glycine <=> ADP + Orthophosphate + 5'-Phosphoribosylglycinamide (R04144, EC 6.3.4.13). Catalysed by phosphoribosylamine---glycine ligase: Slin_5964.
5'-Phosphoribosylglycinamide <=> 5'-Phosphoribosyl-N-formylglycinamide. 10-Formyltetrahydrofolate + 5'-Phosphoribosylglycinamide <=> Tetrahydrofolate + 5'-Phosphoribosyl-N-formylglycinamide (R04325, EC 2.1.2.2). Catalysed by phosphoribosylglycinamide formyltransferase 1: Slin_4818.
5'-Phosphoribosyl-N-formylglycinamide <=> 2-(Formamido)-N1-(5'-phosphoribosyl)acetamidine. ATP + 5'-Phosphoribosyl-N-formylglycinamide + L-Glutamine + H2O <=> ADP + Orthophosphate + 2-(Formamido)-N1-(5'-phosphoribosyl)acetamidine + L-Glutamate (R04463, EC 6.3.5.3). Catalysed by phosphoribosylformylglycinamidine synthase subunit PurS: Slin_3016; phosphoribosylformylglycinamidine synthase subunit PurQ / glutaminase: Slin_6348; phosphoribosylformylglycinamidine synthase subunit PurL: Slin_2274.
2-(Formamido)-N1-(5'-phosphoribosyl)acetamidine <=> Aminoimidazole ribotide. ATP + 2-(Formamido)-N1-(5'-phosphoribosyl)acetamidine <=> ADP + Orthophosphate + Aminoimidazole ribotide (R04208, EC 6.3.3.1). Catalysed by phosphoribosylformylglycinamidine cyclo-ligase: Slin_6005.
Aminoimidazole ribotide <=> 5-Carboxyamino-1-(5-phospho-D-ribosyl)imidazole. ATP + Aminoimidazole ribotide + HCO3- <=> ADP + Orthophosphate + 5-Carboxyamino-1-(5-phospho-D-ribosyl)imidazole (R07404, EC 6.3.4.18). Catalysed by 5-(carboxyamino)imidazole ribonucleotide synthase: Slin_1199.
5-Carboxyamino-1-(5-phospho-D-ribosyl)imidazole <=> 1-(5-Phospho-D-ribosyl)-5-amino-4-imidazolecarboxylate (R07405, EC 5.4.99.18). Catalysed by 5-(carboxyamino)imidazole ribonucleotide mutase: Slin_5995.
1-(5-Phospho-D-ribosyl)-5-amino-4-imidazolecarboxylate <=> 1-(5'-Phosphoribosyl)-5-amino-4-(N-succinocarboxamide)-imidazole. ATP + 1-(5-Phospho-D-ribosyl)-5-amino-4-imidazolecarboxylate + L-Aspartate <=> ADP + Orthophosphate + 1-(5'-Phosphoribosyl)-5-amino-4-(N-succinocarboxamide)-imidazole (R04591, EC 6.3.2.6). Catalysed by phosphoribosylaminoimidazole-succinocarboxamide synthase: Slin_2670.
1-(5'-Phosphoribosyl)-5-amino-4-(N-succinocarboxamide)-imidazole <=> 1-(5'-Phosphoribosyl)-5-amino-4-imidazolecarboxamide. 1-(5'-Phosphoribosyl)-5-amino-4-(N-succinocarboxamide)-imidazole <=> Fumarate + 1-(5'-Phosphoribosyl)-5-amino-4-imidazolecarboxamide (R04559, EC 4.3.2.2). Catalysed by adenylosuccinate lyase: Slin_5955.
1-(5'-Phosphoribosyl)-5-amino-4-imidazolecarboxamide <=> 1-(5'-Phosphoribosyl)-5-formamido-4-imidazolecarboxamide. 10-Formyltetrahydrofolate + 1-(5'-Phosphoribosyl)-5-amino-4-imidazolecarboxamide <=> Tetrahydrofolate + 1-(5'-Phosphoribosyl)-5-formamido-4-imidazolecarboxamide (R04560, EC 2.1.2.3). Catalysed by phosphoribosylaminoimidazolecarboxamide formyltransferase / IMP cyclohydrolase: Slin_5447.
(2S,3S)-3-Hydroxy-2-methylbutanoyl-CoA <=> 2-Methylacetoacetyl-CoA. (2S,3S)-3-Hydroxy-2-methylbutanoyl-CoA + NAD+ <=> 2-Methylacetoacetyl-CoA + NADH + H+ (R04203, EC 1.1.1.35). Catalysed by 3-hydroxyacyl-CoA dehydrogenase / enoyl-CoA hydratase / 3-hydroxybutyryl-CoA epimerase: Slin_6109.
(2S,3S)-3-Hydroxy-2-methylbutanoyl-CoA <=> 2-Methylbut-2-enoyl-CoA. (2S,3S)-3-Hydroxy-2-methylbutanoyl-CoA <=> 2-Methylbut-2-enoyl-CoA + H2O (R04204, EC 4.2.1.17). Catalysed by 3-hydroxyacyl-CoA dehydrogenase / enoyl-CoA hydratase / 3-hydroxybutyryl-CoA epimerase: Slin_6109.
2-Octaprenyl-6-methoxy-1,4-benzoquinone <=> 2-Octaprenyl-3-methyl-6-methoxy-1,4-benzoquinone. 2-Octaprenyl-6-methoxy-1,4-benzoquinone + S-Adenosyl-L-methionine <=> 2-Octaprenyl-3-methyl-6-methoxy-1,4-benzoquinone + S-Adenosyl-L-homocysteine (R04990). Catalysed by demethylmenaquinone methyltransferase / 2-methoxy-6-polyprenyl-1,4-benzoquinol methylase: Slin_6455.
Lathosterol <=> 7-Dehydrocholesterol. Lathosterol + 2 Ferrocytochrome b5 + Oxygen + 2 H+ <=> 7-Dehydrocholesterol + 2 Ferricytochrome b5 + 2 H2O (R07215, EC 1.14.19.20). Catalysed by Delta7-sterol 5-desaturase: Slin_3005.
UDP-glucose <=> D-Glucose 1-phosphate. UTP + D-Glucose 1-phosphate <=> Diphosphate + UDP-glucose (R00289, EC 2.7.7.9). Catalysed by UTP--glucose-1-phosphate uridylyltransferase: Slin_2596, Slin_4182.
UDP-glucose <=> Amylose. UDP-glucose + Amylose <=> UDP + Amylose (R00292, EC 2.4.1.11). Catalysed by glycogen synthase: Slin_5697.
D-Fructose <=> D-Fructose 6-phosphate. ATP + D-Fructose <=> ADP + D-Fructose 6-phosphate (R00760, EC 2.7.1.4). Catalysed by fructokinase: Slin_1583, Slin_3183.
Sucrose <=> D-Fructose. Sucrose + H2O <=> D-Fructose + D-Glucose (R00801, EC 3.2.1.20). Catalysed by alpha-glucosidase: Slin_2469, Slin_5726.
UDP-glucose <=> alpha,alpha'-Trehalose 6-phosphate. UDP-glucose + alpha-D-Glucose 6-phosphate <=> UDP + alpha,alpha'-Trehalose 6-phosphate (R02737, EC 2.4.1.15). Catalysed by trehalose 6-phosphate synthase/phosphatase: Slin_4792.
alpha,alpha'-Trehalose 6-phosphate <=> alpha,alpha-Trehalose. alpha,alpha'-Trehalose 6-phosphate + H2O <=> alpha,alpha-Trehalose + Orthophosphate (R02778, EC 3.1.3.12). Catalysed by trehalose 6-phosphate synthase/phosphatase: Slin_4792.
Prephytoene diphosphate <=> all-trans-Phytoene + Diphosphate (R07270, EC 2.5.1.32). Catalysed by 15-cis-phytoene synthase: Slin_5959.
Episterol + 2 Ferrocytochrome b5 + Oxygen + 2 H+ <=> 5,7,24(28)-Ergostatrienol + 2 Ferricytochrome b5 + 2 H2O (R07505). Catalysed by Delta7-sterol 5-desaturase: Slin_3005.
Enzyme N6-(dihydrolipoyl)lysine + NAD+ <=> Enzyme N6-(lipoyl)lysine + NADH + H+ (R07618, EC 1.8.1.4). Catalysed by dihydrolipoyl dehydrogenase: Slin_5752, Slin_6035.

## Other genes on the map
Slin_5249: fatty acid/phospholipid synthesis protein PlsX [K03621; EC 2.3.1.274]
Slin_2560: Nitrilase/cyanide hydratase and apolipoprotein N-acyltransferase [K12251; EC 3.5.1.53]
Slin_2472: ASPIC/UnbV domain protein [K21162]
Slin_5060: ASPIC/UnbV domain protein [K21162]

## Modules complete in this genome
Lysine biosynthesis, DAP aminotransferase pathway, aspartate => lysine (M00527)
Valine/isoleucine biosynthesis, pyruvate => valine / 2-oxobutanoate => isoleucine (M00019)
Cysteine biosynthesis, serine => cysteine (M00021)
Tryptophan biosynthesis, chorismate => tryptophan (M00023)
Histidine biosynthesis, PRPP => histidine (M00026)
Pantothenate biosynthesis, valine/L-aspartate => pantothenate (M00119)
Threonine biosynthesis, aspartate => homoserine => threonine (M00018)
Heme biosynthesis, plants and bacteria, glutamate => heme (M00121)
Lycopene biosynthesis, geranylgeranyl-PP => lycopene (M00097)
Leucine biosynthesis, 2-oxoisovalerate => 2-oxoisocaproate (M00432)
dTDP-L-Rha biosynthesis, Glc-1P => dTDP-L-Rha (M00793)
Zeaxanthin biosynthesis, lycopene => beta-carotene => zeaxanthin (M01045)

## Related pathways
Glycolysis / Gluconeogenesis; Citrate cycle (TCA cycle); Pentose phosphate pathway; Ascorbate and aldarate metabolism; Steroid biosynthesis; Ubiquinone and other terpenoid-quinone biosynthesis; Arginine biosynthesis; Purine metabolism; Alanine, aspartate and glutamate metabolism; Glycine, serine and threonine metabolism; Monobactam biosynthesis; Cysteine and methionine metabolism; Valine, leucine and isoleucine degradation; Valine, leucine and isoleucine biosynthesis; Lysine biosynthesis; Penicillin and cephalosporin biosynthesis; Carbapenem biosynthesis; Histidine metabolism; Tryptophan metabolism; Phenylalanine, tyrosine and tryptophan biosynthesis; Novobiocin biosynthesis; Phenazine biosynthesis; Phosphonate and phosphinate metabolism; Cyanoamino acid metabolism; Starch and sucrose metabolism; Streptomycin biosynthesis; Polyketide sugar unit biosynthesis; Acarbose and validamycin biosynthesis; Glycerophospholipid metabolism; alpha-Linolenic acid metabolism; Glyoxylate and dicarboxylate metabolism; Butanoate metabolism; Riboflavin metabolism; Pantothenate and CoA biosynthesis; Porphyrin metabolism; Terpenoid backbone biosynthesis; Carotenoid biosynthesis; Biosynthesis of various plant secondary metabolites; Biosynthesis of vancomycin group antibiotics
